A KEGG organism pathway
Organism: Lactobacillus helveticus H10 (Prokaryotes > Bacteria > Bacilli > Lactobacillus)
Genes are placed on KEGG's reference pathway by orthology. The organism may not use every step.

Reaction sequence 1 (genes listed for only part of it):
1. CO2 + D-Ribulose 1,5-bisphosphate => 3-Phospho-D-glycerate. Reaction R00024. No gene is listed for this step.
2. 3-Phospho-D-glycerate => 3-Phospho-D-glyceroyl phosphate. ATP + 3-Phospho-D-glycerate <=> ADP + 3-Phospho-D-glyceroyl phosphate (R01512, EC 2.7.2.3). Catalysed by phosphoglycerate kinase: pgk (LBHH_1416).
3. 3-Phospho-D-glyceroyl phosphate => D-Glyceraldehyde 3-phosphate. D-Glyceraldehyde 3-phosphate + Orthophosphate + NAD+ <=> 3-Phospho-D-glyceroyl phosphate + NADH + H+ (R01061, EC 1.2.1.12). Catalysed by glyceraldehyde 3-phosphate dehydrogenase (phosphorylating): LBHH_1417.
4. D-Glyceraldehyde 3-phosphate <=> Glycerone phosphate (R01015, EC 5.3.1.1). Catalysed by triosephosphate isomerase (TIM): tpiA (LBHH_1415).
5. D-Glyceraldehyde 3-phosphate + Glycerone phosphate => D-Fructose 1,6-bisphosphate. D-Fructose 1,6-bisphosphate <=> Glycerone phosphate + D-Glyceraldehyde 3-phosphate (R01068, EC 4.1.2.13). Catalysed by fructose-bisphosphate aldolase, class II: LBHH_0480.
6. D-Fructose 1,6-bisphosphate => D-Fructose 6-phosphate. Reaction R00762. No gene is listed for this step.
7. D-Fructose 6-phosphate + D-Glyceraldehyde 3-phosphate => D-Erythrose 4-phosphate + D-Xylulose 5-phosphate. Reaction R01067. No gene is listed for this step.
8. D-Erythrose 4-phosphate + Glycerone phosphate => Sedoheptulose 1,7-bisphosphate. Sedoheptulose 1,7-bisphosphate <=> Glycerone phosphate + D-Erythrose 4-phosphate (R01829, EC 4.1.2.13). Catalysed by fructose-bisphosphate aldolase, class II: LBHH_0480.
9. From the product of step 7: D-Erythrose 4-phosphate + D-Fructose 6-phosphate => Sedoheptulose 7-phosphate + D-Glyceraldehyde 3-phosphate. Reaction R08575. No gene is listed for this step.
10. From the product of step 8: Sedoheptulose 1,7-bisphosphate => Sedoheptulose 7-phosphate. Reaction R01845. No gene is listed for this step.
11. Sedoheptulose 7-phosphate + D-Glyceraldehyde 3-phosphate => D-Ribose 5-phosphate + D-Xylulose 5-phosphate. Reaction R01641. No gene is listed for this step.
12. D-Ribose 5-phosphate <=> D-Ribulose 5-phosphate (R01056, EC 5.3.1.6). Catalysed by ribose 5-phosphate isomerase A: LBHH_1530.
13. From the product of step 11: D-Xylulose 5-phosphate => D-Ribulose 5-phosphate. D-Ribulose 5-phosphate <=> D-Xylulose 5-phosphate (R01529, EC 5.1.3.1). Catalysed by ribulose-phosphate 3-epimerase: LBHH_0765.
14. D-Ribulose 5-phosphate => D-Ribulose 1,5-bisphosphate. Reaction R01523. No gene is listed for this step.

Reaction sequence 2 (genes listed for only part of it):
1. Phosphoenolpyruvate => Oxaloacetate. Orthophosphate + Oxaloacetate <=> H2O + Phosphoenolpyruvate + CO2 (R00345, EC 4.1.1.31). Catalysed by phosphoenolpyruvate carboxylase: LBHH_0973.
2. Oxaloacetate <=> L-Aspartate. Reaction R00355. No gene is listed for this step.
3. L-Aspartate <=> Oxaloacetate. Reaction R00355. No gene is listed for this step.
4. Oxaloacetate => Phosphoenolpyruvate. ATP + Oxaloacetate <=> ADP + Phosphoenolpyruvate + CO2 (R00341, EC 4.1.1.49). Catalysed by phosphoenolpyruvate carboxykinase (ATP): pckA (LBHH_1624).

This pathway is Carbon fixation in photosynthetic organisms - Lactobacillus helveticus H10.
KEGG pathway lhl00710
Class: Metabolism > Energy metabolism
